Cofactor and Prosthetic Group Biosynthesis, Porphyrin and Chlorophyll Metabolism in an organism that the file does not name
Subsystem of OptFlux repository model iAF692, a genome-scale metabolic model of an organism that the file does not name. It holds 1 reaction.
The model file names no subsystems; reactions are grouped by the subsystem or pathway that their identifiers have in BiGG, VMH, KEGG or MetaCyc, so a group may be only a fragment of its pathway.

1. _cobaltochelatase, EC 6.6.1.2
   ATP + Co2+ + H2O + Hydrogenobyrinate a c diamide -> ADP + Cob II yrinate a c diamide + 2 H+ + Phosphate  (cytosol)